Pathway: Valine, leucine and isoleucine biosynthesis - Streptomyces sp. CFMR 7
KEGG pathway scz00290
Organism: Streptomyces sp. CFMR 7 (Prokaryotes > Bacteria > Actinomycetota > Streptomyces)
Genes are placed on KEGG's reference pathway by orthology. The organism may not use every step.
Class: Metabolism > Amino acid metabolism

[Valine/isoleucine biosynthesis, pyruvate => valine / 2-oxobutanoate => isoleucine (module M00019, complete in this genome)]
1) Pyruvate => (S)-2-Acetolactate. (S)-2-Acetolactate + CO2 <=> 2 Pyruvate (R00226, EC 2.2.1.6). Catalysed by acetolactate synthase I/II/III large subunit: ABE83_24315, ABE83_09835; acetolactate synthase I/III small subunit: ABE83_09830.
2) (S)-2-Acetolactate <=> 3-Hydroxy-3-methyl-2-oxobutanoic acid (R05071, EC 1.1.1.86). Catalysed by ketol-acid reductoisomerase: ABE83_09825.
3) 3-Hydroxy-3-methyl-2-oxobutanoic acid <=> (R)-2,3-Dihydroxy-3-methylbutanoate. (R)-2,3-Dihydroxy-3-methylbutanoate + NADP+ <=> 3-Hydroxy-3-methyl-2-oxobutanoic acid + NADPH + H+ (R04440, EC 1.1.1.86). Catalysed by ketol-acid reductoisomerase: ABE83_09825.
* Alternative to steps 2-3: (S)-2-Acetolactate => (R)-2,3-Dihydroxy-3-methylbutanoate. (R)-2,3-Dihydroxy-3-methylbutanoate + NADP+ <=> (S)-2-Acetolactate + NADPH + H+ (R04439, EC 1.1.1.86). Catalysed by ketol-acid reductoisomerase: ABE83_09825.
4) (R)-2,3-Dihydroxy-3-methylbutanoate => 3-Methyl-2-oxobutanoic acid. (R)-2,3-Dihydroxy-3-methylbutanoate <=> 3-Methyl-2-oxobutanoic acid + H2O (R04441, EC 4.2.1.9). Catalysed by dihydroxy-acid dehydratase: ABE83_20865.
5) 3-Methyl-2-oxobutanoic acid => L-Valine. L-Valine + 2-Oxoglutarate <=> 3-Methyl-2-oxobutanoic acid + L-Glutamate (R01214, EC 2.6.1.42). Catalysed by branched-chain amino acid aminotransferase: ABE83_30370, ABE83_09755.
6) New starting compound: 2-Oxobutanoate => (S)-2-Aceto-2-hydroxybutanoate. Pyruvate + 2-Oxobutanoate <=> (S)-2-Aceto-2-hydroxybutanoate + CO2 (R08648, EC 2.2.1.6). Catalysed by acetolactate synthase I/II/III large subunit: ABE83_24315, ABE83_09835; acetolactate synthase I/III small subunit: ABE83_09830.
7) (S)-2-Aceto-2-hydroxybutanoate <=> (R)-3-Hydroxy-3-methyl-2-oxopentanoate (R05069, EC 1.1.1.86). Catalysed by ketol-acid reductoisomerase: ABE83_09825.
8) (R)-3-Hydroxy-3-methyl-2-oxopentanoate <=> (R)-2,3-Dihydroxy-3-methylpentanoate. (R)-2,3-Dihydroxy-3-methylpentanoate + NADP+ <=> (R)-3-Hydroxy-3-methyl-2-oxopentanoate + NADPH + H+ (R05068, EC 1.1.1.86). Catalysed by ketol-acid reductoisomerase: ABE83_09825.
9) (R)-2,3-Dihydroxy-3-methylpentanoate => (S)-3-Methyl-2-oxopentanoic acid. (R)-2,3-Dihydroxy-3-methylpentanoate <=> (S)-3-Methyl-2-oxopentanoic acid + H2O (R05070, EC 4.2.1.9). Catalysed by dihydroxy-acid dehydratase: ABE83_20865.
10) (S)-3-Methyl-2-oxopentanoic acid => L-Isoleucine. L-Isoleucine + 2-Oxoglutarate <=> (S)-3-Methyl-2-oxopentanoic acid + L-Glutamate (R02199, EC 2.6.1.42). Catalysed by branched-chain amino acid aminotransferase: ABE83_30370, ABE83_09755.

[Leucine biosynthesis, 2-oxoisovalerate => 2-oxoisocaproate (module M00432, complete in this genome)]
1) 3-Methyl-2-oxobutanoic acid + Acetyl-CoA => alpha-Isopropylmalate. alpha-Isopropylmalate + CoA <=> Acetyl-CoA + 3-Methyl-2-oxobutanoic acid + H2O (R01213, EC 2.3.3.13). Catalysed by 2-isopropylmalate synthase: ABE83_25445, ABE83_09740.
2) alpha-Isopropylmalate <=> (2R,3S)-3-Isopropylmalate. alpha-Isopropylmalate <=> 2-Isopropylmaleate + H2O (R03968, EC 4.2.1.33). Catalysed by 3-isopropylmalate/(R)-2-methylmalate dehydratase large subunit: ABE83_09470; 3-isopropylmalate/(R)-2-methylmalate dehydratase small subunit: ABE83_09465. Then: (2R,3S)-3-Isopropylmalate <=> 2-Isopropylmaleate + H2O (R04001, EC 4.2.1.33). Catalysed by 3-isopropylmalate/(R)-2-methylmalate dehydratase large subunit: ABE83_09470; 3-isopropylmalate/(R)-2-methylmalate dehydratase small subunit: ABE83_09465.
3) (2R,3S)-3-Isopropylmalate => 4-Methyl-2-oxopentanoate. (2R,3S)-3-Isopropylmalate + NAD+ <=> (2S)-2-Isopropyl-3-oxosuccinate + NADH + H+ (R04426, EC 1.1.1.85). Catalysed by 3-isopropylmalate dehydrogenase: ABE83_09760. Then: 4-Methyl-2-oxopentanoate + CO2 <=> (2S)-2-Isopropyl-3-oxosuccinate (R01652). Non-enzymatic.

[Isoleucine biosynthesis, pyruvate => 2-oxobutanoate (module M00535, partly present)]
1) Pyruvate => (R)-2-Methylmalate. Reaction R07399. No gene is listed for this step.
2) (R)-2-Methylmalate => 2-Methylmaleate. (R)-2-Methylmalate <=> 2-Methylmaleate + H2O (R03896, EC 4.2.1.35). Catalysed by 3-isopropylmalate/(R)-2-methylmalate dehydratase large subunit: ABE83_09470; 3-isopropylmalate/(R)-2-methylmalate dehydratase small subunit: ABE83_09465.
3) 2-Methylmaleate => D-erythro-3-Methylmalate. 2-Methylmaleate + H2O <=> D-erythro-3-Methylmalate (R03898, EC 4.2.1.35). Catalysed by 3-isopropylmalate/(R)-2-methylmalate dehydratase large subunit: ABE83_09470; 3-isopropylmalate/(R)-2-methylmalate dehydratase small subunit: ABE83_09465.
4) D-erythro-3-Methylmalate => 2-Oxobutanoate. 2-Oxobutanoate + CO2 + NADH + H+ <=> D-erythro-3-Methylmalate + NAD+ (R00994, EC 1.1.1.85). Catalysed by 3-isopropylmalate dehydrogenase: ABE83_09760.

[Further reactions]
* L-Threonine => 2-Oxobutanoate. L-Threonine <=> 2-Oxobutanoate + Ammonia (R00996, EC 4.3.1.19). Catalysed by threonine dehydratase: ABE83_12645.
* 3-Methyl-2-oxobutanoic acid <=> L-Valine. L-Valine + Pyruvate <=> 3-Methyl-2-oxobutanoic acid + L-Alanine (R01215, EC 2.6.1.66). Catalysed by alanine-synthesizing transaminase: ABE83_28195, ABE83_12510.
* L-Leucine <=> 4-Methyl-2-oxopentanoate. L-Leucine + 2-Oxoglutarate <=> 4-Methyl-2-oxopentanoate + L-Glutamate (R01090, EC 2.6.1.42). Catalysed by branched-chain amino acid aminotransferase: ABE83_30370, ABE83_09755.

[Modules complete in this genome]
* Valine/isoleucine biosynthesis, pyruvate => valine / 2-oxobutanoate => isoleucine (M00019)
* Isoleucine biosynthesis, threonine => 2-oxobutanoate => isoleucine (M00570)
* Leucine biosynthesis, 2-oxoisovalerate => 2-oxoisocaproate (M00432)
